Riboflavin metabolism in Parabacteroides goldsteinii (metagenomic species pangenome msp_0028)
Subsystem of Gut microbiome atlas model msp_0028, a genome-scale metabolic model of Parabacteroides goldsteinii (metagenomic species pangenome msp_0028). It holds 11 reactions.
The model file names no subsystems; reactions are grouped by the subsystem or pathway that their identifiers have in BiGG, VMH, KEGG or MetaCyc, so a group may be only a fragment of its pathway.

- 3 H2O + GTP => PPi + Formate + H+ + 2,5-Diamino-6-(5'-phosphoribosylamino)-4-pyrimidineone in the cytosol. GTP 7,8-8,9-dihydrolase (pyrophosphate-forming) (EC 3.5.4.25), no gene assigned.
- H2O + H+ + 2,5-Diamino-6-(5'-phosphoribosylamino)-4-pyrimidineone => NH3 + 5-Amino-6--5-phosphoribosylaminouracil in the cytosol. 2,5-Diamino-6-hydroxy-4-(5-phosphoribosylamino)-pyrimidine (EC 3.5.4.26), no gene assigned.
- NADPH + H+ + 5-Amino-6--5-phosphoribosylaminouracil => NADP + 5-Amino-6--5-phosphoribitylaminouracil in the cytosol. 5-amino-6-(5-phosphoribitylamino)uracil:NADP+ 1'-oxidoreductase (EC 1.1.1.193), no gene assigned.
- H2O + 5-Amino-6--5-phosphoribitylaminouracil => Phosphate + H+ + 4--1-D-Ribitylamino-5-aminouracil in the cytosol. pyrimidine phosphatase (EC 3.1.3.-), no gene assigned.
- 4--1-D-Ribitylamino-5-aminouracil + 3-4-dihydroxy-2-butanone4-phosphate <=> 2 H2O + Phosphate + H+ + 6-7-Dimethyl-8--1-D-ribityllumazine in the cytosol. 6,7-Dimethyl-8-(1-D-ribityl)lumazine:6,7-dimethyl-8-(1-D-ribityl) (EC 2.5.1.9), no gene assigned.
- 2 6-7-Dimethyl-8--1-D-ribityllumazine => Riboflavin + 4--1-D-Ribitylamino-5-aminouracil in the cytosol. 6,7-Dimethyl-8-(1-D-ribityl)lumazine:6,7-dimethyl-8-(1-D-ribityl) (EC 2.5.1.9), no gene assigned.
- ATP + Riboflavin => ADP + FMN in the cytosol. ATP:riboflavin 5'-phosphotransferase (EC 2.7.1.26), no gene assigned.
- AMP + FMN => H2O + FAD in the cytosol. FAD nucleotidohydrolase (EC 3.6.1.9, 3.6.1.18), no gene assigned.
- ATP + FMN => PPi + FAD in the cytosol. ATP:FMN adenylyltransferase (EC 2.7.7.2), no gene assigned.
- H2O + FMN => Phosphate + H+ + Riboflavin in the cytosol. Riboflavin-5-phosphate phosphohydrolase (acid optimum) (EC 3.1.3.2), no gene assigned.
- D-Ribulose5-phosphate => Formate + H+ + 3-4-dihydroxy-2-butanone4-phosphate in the cytosol. 3,4-Dihydroxy-2-butanone 4-phosphate synthase (EC 4.1.99.12), no gene assigned.